AGORA2 Bacillus atrophaeus BACI051 N: O-glycan degradation
Organism: Bacillus atrophaeus BACI051 N
5 reactions and 2 genes.

1. GD1b synthase (GD1BS)
   CMP-N-acetyl-beta-neuraminate(2-) + ganglioside GM1 ⇌ CMP + GD1b + H+  (cytosol)
   Genes: BAC51N_RS16420

2. GD2 synthase (GD2S)
   N-Acetyl-D-galactosaminyl-1,4-beta-N-acetylneuraminyl-2,3-alpha-D- galactosyl-1,4-beta-D-glucosylceramide + CMP-N-acetyl-beta-neuraminate(2-) ⇌ CMP + GD2 + H+  (cytosol)
   Genes: BAC51N_RS16420

3. GQ1 synthase (GQ1S)
   CMP-N-acetyl-beta-neuraminate(2-) + GT1a ⇌ CMP + GQ1 + H+  (cytosol)
   Genes: BAC51N_RS16420

4. GT1b synthase (GT1BS)
   CMP-N-acetyl-beta-neuraminate(2-) + N-acetylneuraminosyl-D-galactosyl-N-acetyl-D-galactosaminyl-(N-acetylneuraminosyl)-D-galactosyl-D-glucosylceramide dianion ⇌ CMP + GT1b + H+  (cytosol)
   Genes: BAC51N_RS16420

5. Sialidase, Cytosol (Neu2) (NEU23)
   GT1b + H2O → N-acetylneuraminate + GD1b  (cytosol)
   Genes: BAC51N_RS08845